Propanoate metabolism in Escherichia coli KTE66
Subsystem of AGORA2 Escherichia coli KTE66, a genome-scale metabolic model of Escherichia coli KTE66, version 2.01. It holds 17 reactions and 33 genes.

reaction | equation | compartment | EC | gene rule | PMID
2-Hydroxybutyrate:NAD+ Oxidoreductase | 2-Hydroxybutyrate + NAD+ <=> 2-Oxobutanoate + H+ + NADH | cytosol | 1.1.1.27 | A1U5_RS02750 | -
2-Oxobutanoate formate lyase | 2-Oxobutanoate + CoA => Formate + Propanoyl-CoA | cytosol | 2.3.1.54 | (A1U5_RS17765 or A1U5_RS01020 or A1U5_RS05135) or A1U5_RS05135 | -
2-Methylcitrate Synthase | H2O + Oxaloacetate + Propanoyl-CoA => 2-methylcitrate(3-) + CoA + H+ | cytosol | 2.3.3.5 | (WP_001548219.1 or A1U5_RS20205) or A1U5_RS00700 | -
2-methylcitrate dehydratase | 2-methylcitrate(3-) => (Z)-but-2-ene-1,2,3-tricarboxylate + H2O | cytosol | 4.2.1.79 | A1U5_RS20200 or WP_001558671.1 | -
2-methylisocitrate dehydratase | (Z)-but-2-ene-1,2,3-tricarboxylate + H2O => (2S,3R)-3-hydroxybutane-1,2,3-tricarboxylate | cytosol | 4.2.1.99 | - | -
methylisocitrate lyase | (2S,3R)-3-hydroxybutane-1,2,3-tricarboxylate <=> Pyruvate + Succinate | cytosol | 4.1.3.30 | WP_001558670.1 or A1U5_RS20210 | -
Malonyl CoA pyruvate carboxytransferase | Malonyl-CoA + Pyruvate <=> Acetyl-CoA + Oxaloacetate | cytosol | - | A1U5_RS22530 | -
S 2 Methyl 3 oxopropanoyl CoA pyruvate carboxyltransferase | (S)-methylmalonyl-CoA(5-) + Pyruvate <=> Oxaloacetate + Propanoyl-CoA | cytosol | - | A1U5_RS22530 | -
Propanoyl-CoA:acetyl-CoA C-acyltransferase | choloyl-CoA(4-) + Propanoyl-CoA <=> 3alpha,7alpha,12alpha-trihydroxy-24-oxo-5beta-cholestan-26-oyl-CoA(4-) + CoA | cytosol | - | WP_001521961.1 or A1U5_RS20160 | -
Phosphate acetyltransferase | phosphate + Propanoyl-CoA => CoA + Propanoyl phosphate | cytosol | 2.3.1.8 | WP_001559569.1 or WP_000086716.1 or A1U5_RS10500 | -
Propionate kinase | ADP + Propanoyl phosphate <=> ATP + Propionate | cytosol | 2.7.2.1 | (WP_000095707.1 or A1U5_RS05130 or A1U5_RS10505) or (WP_001297162.1 or A1U5_RS05130) or (A1U5_RS05130 or WP_001297162.1) | -
Acetate Coenzyme A Ligase (ADP-Forming) | ATP + CoA + Propionate => ADP + phosphate + Propanoyl-CoA | cytosol | 6.2.1.13 | (A1U5_RS00385 or WP_001560261.1) and (WP_001558672.1 or A1U5_RS20195) | -
Acetyl Coenzyme A Synthase (Propionate) | ATP + CoA + Propionate => AMP + Propanoyl-CoA + Diphosphate | cytosol | 6.2.1.17 | A1U5_RS20195 or WP_001558672.1 | -
3-Hydroxypropionate Dehydrogenase | 3-hydroxypropionate + NAD+ <=> H+ + 3-oxopropanoate + NADH | cytosol | 1.1.1.59 | A1U5_RS14240 | -
3-Oxopropanoate:NADP+ oxidoreductase (decarboxylating, CoA-acetylating) | CoA + 3-oxopropanoate + NADP+ <=> H+ + Malonyl-CoA + NADPH | cytosol | - | A1U5_RS03635 or WP_000799956.1 or WP_001289169.1 | -
Acetoacetyl Coenzyme A:Acetate Coa-Transferase | Acetoacetate + ATP + CoA => Acetoacetyl-CoA + AMP + Diphosphate | cytosol | 6.2.1.16 | unknown gene and (A1U5_RS13085 or WP_001295492.1) | -
Methylmalonyl-CoA mutase | Succinyl-CoA <=> (R)-methylmalonyl-CoA(5-) | cytosol | 5.4.99.2 | WP_001559763.1 or A1U5_RS06910 | -